One subsystem of Results_151012_glucose_0.25_iMM904_NADcorrected_1127_FTHFLm_g_m_n_c (tlawrence3/Tasmanian-Devil), a genome-scale metabolic model of Saccharomyces cerevisiae S288C: 18 reactions and 8 genes.
The model file names no subsystems; reactions are grouped by the subsystem or pathway that their identifiers have in BiGG, VMH, KEGG or MetaCyc, so a group may be only a fragment of its pathway.

reaction | equation | compartment | EC | gene rule | PMID
Chorismate pyruvate lyase | chorismate => 4_Hydroxybenzoate + Pyruvate | cytosol | 4.1.3.40 | - | -
Dihydrofolate synthase | Dihydropteroate + L_Glutamate => 7 8 Dihydrofolate | cytosol | 6.3.2.12, 6.3.2.17 | - | -
Dihydroneopterin triphosphate pyrophosphatase | 2 Amino 4 hydroxy 6 erythro 1 2 3 trihydroxypropyl dihydropteridine triphosphate => Dihydroneopterin_monophosphate | cytosol | 3.6.1.67 | - | -
Isopentenyl-diphosphate D-isomerase | Isopentenyl_diphosphate <=> Dimethylallyl_diphosphate | cytosol | 5.3.3.2 | IDI1 | -
Dimethylallyltranstransferase | Dimethylallyl_diphosphate + Isopentenyl_diphosphate => Geranyl_diphosphate | cytosol | 2.5.1.1 | ERG20 | -
Geranyltranstransferase | Geranyl_diphosphate + Isopentenyl_diphosphate => Farnesyl_diphosphate | cytosol | 2.5.1.10 | ERG20 | -
3-methyl-2-oxobutanoate hydroxymethyltransferase | 3 Methyl 2 oxobutanoate + 5 10 Methylenetetrahydrofolate => 2_Dehydropantoate + 5 6 7 8 Tetrahydrofolate | cytosol | 2.1.2.11 | ECM31 | -
NAD kinase | NAD+ => NADP+ | cytosol | 2.7.1.23 | UTR1 or YEF1 or POS5 | -
NADP phosphatase | NADP+ => NAD+ | cytosol | 3.1.3.-, 3.1.3.1, 3.1.3.2 | - | -
NAD synthase (nh3) | Deamino_NAD => NAD+ | cytosol | 6.3.1.5, 6.3.5.1 | QNS1 | -
Pantothenate synthase | beta_Alanine + R Pantoate => R Pantothenate | cytosol | 6.3.2.1 | PAN6 | -
Pyrimidine phosphatase | 5 Amino 6 5 phosphoribitylamino uracil => 4 1 D Ribitylamino 5 aminouracil | cytosol | 3.1.3.-, 3.1.3.104 | - | -
Phosphopantothenate-cysteine ligase | D 4 Phosphopantothenate + L_Cysteine => N R 4 Phosphopantothenoyl L cysteine | cytosol | 6.3.2.5 | - | -
Phosphopantothenoylcysteine decarboxylase | N R 4 Phosphopantothenoyl L cysteine => CO2 + Pantetheine 4 phosphate | cytosol | 4.1.1.36 | - | -
Pantetheine-phosphate adenylyltransferase | AMP + Pantetheine 4 phosphate => Dephospho_CoA | cytosol | 2.7.7.3 | - | -
Dephospho-CoA kinase | Dephospho_CoA => Coenzyme_A | cytosol | 2.7.1.24 | - | -
Hypothetical enyme | Pyridoxamine 5 phosphate => Pyridoxamine | cytosol | 3.1.3.74 | - | -
Pyridoxamine kinase | Pyridoxamine => Pyridoxamine 5 phosphate | cytosol | 2.7.1.35 | - | -

Genes: ERG20, IDI1, ECM31, UTR1, YEF1, POS5, QNS1, PAN6

Subsystem: Cofactor and Prosthetic Group Biosynthesis